Cardiolipin Biosynthesis CL(20:4(5Z,8Z,11Z,14Z)/20:5(5Z,8Z,11Z,14Z,17Z)/18:2(9Z,12Z)/20:2(11Z,14Z)) (SMP0251960)

Organism: Homo sapiens
Category: Metabolite Pathway / Metabolic

Reactions among these elements:
1. Dihydroxyacetone phosphate + NADH => Glycerol 3-phosphate + NAD; enzyme: Glycerol-3-phosphate dehydrogenase [NAD(+)], cytoplasmic (GPD1)
2. CDP-DG(20:4(5Z,8Z,11Z,14Z)/20:5(5Z,8Z,11Z,14Z,17Z)) + Glycerol 3-phosphate => PGP(20:4(5Z,8Z,11Z,14Z)/20:5(5Z,8Z,11Z,14Z,17Z)) + Cytidine monophosphate; enzyme: CDP-diacylglycerol--glycerol-3-phosphate 3-phosphatidyltransferase, mitochondrial
3. Arachidonyl-CoA + Glycerol 3-phosphate => Coenzyme A + LysoPA(20:4(5Z,8Z,11Z,14Z)/0:0); enzyme: Glycerol-3-phosphate acyltransferase (GPAM)
4. LysoPA(20:4(5Z,8Z,11Z,14Z)/0:0) + Eicosapentaenoyl-CoA => Coenzyme A + PA(20:4(5Z,8Z,11Z,14Z)/20:5(5Z,8Z,11Z,14Z,17Z)); enzyme: 1-Acyl-sn-glycerol-3-phosphate acyltransferase epsilon

Proteins:
Glycerol-3-phosphate dehydrogenase [NAD(+)], cytoplasmic (GPD1, P21695); 1-Acyl-sn-glycerol-3-phosphate acyltransferase epsilon (AGPAT5, Q9NUQ2); Phosphatidate cytidylyltransferase 2 (CDS2, O95674); CDP-diacylglycerol--glycerol-3-phosphate 3-phosphatidyltransferase, mitochondrial (PGS1, Q32NB8); Phosphatidylglycerophosphatase and protein-tyrosine phosphatase 1 (PTPMT1, Q8WUK0); Cardiolipin synthase (CRLS1, Q9UJA2); Glycerol-3-phosphate acyltransferase

Genes in the diagram:
GPAM

Metabolites:
Arachidonyl-CoA; CDP-DG(20:4(5Z,8Z,11Z,14Z)/20:5(5Z,8Z,11Z,14Z,17Z)); Coenzyme A; Cytidine monophosphate; Cytidine triphosphate; Dihydroxyacetone phosphate; Eicosapentaenoyl-CoA; Glycerol 3-phosphate; Hydrogen Ion; LysoPA(20:4(5Z,8Z,11Z,14Z)/0:0); NAD; NADH; PA(20:4(5Z,8Z,11Z,14Z)/20:5(5Z,8Z,11Z,14Z,17Z)); PG(16:0/16:0); PGP(20:4(5Z,8Z,11Z,14Z)/20:5(5Z,8Z,11Z,14Z,17Z)); Phosphate; Pyrophosphate; Water

Description:
Cardiolipin (CL) is an important component of the inner mitochondrial membrane where it constitutes about 20% of the total lipid composition. It is essential for the optimal function of numerous enzymes that are involved in mitochondrial energy metabolism (Wikipedia). Cardiolipin biosynthesis occurs mainly in the mitochondria, but there also exists an alternative synthesis route for CDP-diacylglycerol that takes place in the endoplasmic reticulum. This second route may supplement this pathway. All membrane-localized enzymes are coloured dark green in the image. First, dihydroxyacetone phosphate (or glycerone phosphate) from glycolysis is used by the cytosolic enzyme glycerol-3-phosphate dehydrogenase [NAD(+)] to synthesize sn-glycerol 3-phosphate. Second, the mitochondrial outer membrane enzyme glycerol-3-phosphate acyltransferase esterifies an acyl-group to the sn-1 position of sn-glycerol 3-phosphate to form 1-acyl-sn-glycerol 3-phosphate (lysophosphatidic acid or LPA). Third, the enzyme 1-acyl-sn-glycerol-3-phosphate acyltransferase converts LPA into phosphatidic acid (PA or 1,2-diacyl-sn-glycerol 3-phosphate) by esterifying an acyl-group to the sn-2 position of the glycerol backbone. PA is then transferred to the inner mitochondrial membrane to continue cardiolipin synthesis. Fourth, magnesium-dependent phosphatidate cytidylyltransferase catalyzes the conversion of PA into CDP-diacylglycerol. Fifth, CDP-diacylglycerol--glycerol-3-phosphate 3-phosphatidyltransferase synthesizes phosphatidylglycerophosphate (PGP). Sixth, phosphatidylglycerophosphatase and protein-tyrosine phosphatase dephosphorylates PGP to form phosphatidylglycerol (PG). Last, cardiolipin synthase catalyzes the synthesis of cardiolipin by transferring a phosphatidyl group from a second CDP-diacylglycerol to PG. It requires a divalent metal cation cofactor.

References:
PMID 16678169, PMID 21173190, PMID 22409430, PMID 16460752, PMID 24549054, PMID 7772607, PMID 14702039, PMID 17974005